C5-Branched dibasic acid metabolism in Legionella pneumophila subsp. pneumophila (strain Philadelphia 1 / ATCC 33152 / DSM 7513)
Subsystem of Path2Models BMID000000140877, a genome-scale metabolic model of Legionella pneumophila subsp. pneumophila (strain Philadelphia 1 / ATCC 33152 / DSM 7513). It holds 1 reaction and 1 gene.
The model assigns no subsystems; reactions are grouped by the KEGG pathway of their KEGG reaction, so a group may be only a fragment of its pathway. Arrows are two-way because the pipeline did not curate directions.

1. R05078 (MNXR59773_i), EC 4.2.1.-
   H2O + 4-Methylene-2-oxoglutarate <=> 4-hydroxy-4-methyl-2-oxoglutarate(2-)  (intracellular)
   Genes: lpg0360